A KEGG organism pathway
Organism: Jeotgalibaca arthritidis (Prokaryotes > Bacteria > Bacilli > Jeotgalibaca)
Derived from the reference map by orthology, which does not show that the pathway is active here.

## Reaction sequence 1
1) beta-D-Glucose 6-phosphate <=> D-Glucono-1,5-lactone 6-phosphate. beta-D-Glucose 6-phosphate + NADP+ <=> D-Glucono-1,5-lactone 6-phosphate + NADPH + H+ (R02736, EC 1.1.1.363, 1.1.1.49). Catalysed by glucose-6-phosphate 1-dehydrogenase: G7057_10140. Alternatively: beta-D-Glucose 6-phosphate + NAD+ <=> D-Glucono-1,5-lactone 6-phosphate + NADH + H+ (R10907, EC 1.1.1.363, 1.1.1.388). Catalysed by glucose-6-phosphate 1-dehydrogenase: G7057_10140; NAD+ dependent glucose-6-phosphate dehydrogenase: G7057_00785.
2) D-Glucono-1,5-lactone 6-phosphate <=> 6-Phospho-D-gluconate. D-Glucono-1,5-lactone 6-phosphate + H2O <=> 6-Phospho-D-gluconate (R02035, EC 3.1.1.31). Catalysed by 6-phosphogluconolactonase: G7057_00615.
3) 6-Phospho-D-gluconate <=> D-Ribulose 5-phosphate. 6-Phospho-D-gluconate + NADP+ <=> D-Ribulose 5-phosphate + CO2 + NADPH + H+ (R01528, EC 1.1.1.44). Catalysed by 6-phosphogluconate dehydrogenase: gndA (G7057_10210). Alternatively: 6-Phospho-D-gluconate + NAD+ <=> D-Ribulose 5-phosphate + CO2 + NADH + H+ (R10221, EC 1.1.1.343). Catalysed by 6-phosphogluconate dehydrogenase: gndA.

## Reaction sequence 2
1) Acetyl-CoA <=> Acetyl phosphate. Acetyl-CoA + Orthophosphate <=> CoA + Acetyl phosphate (R00230, EC 2.3.1.8). Catalysed by phosphate acetyltransferase: pta (G7057_01525).
2) Acetyl phosphate <=> Acetate. ATP + Acetate <=> ADP + Acetyl phosphate (R00315, EC 2.7.2.1). Catalysed by acetate kinase: G7057_09530.

## Reaction sequence 3 (genes listed for only part of it)
1) beta-D-Glucose 6-phosphate <=> D-Glucono-1,5-lactone 6-phosphate. Reaction R02736 (G7057_10140), as in step 1 of reaction sequence 1. Alternatively: Reaction R10907 (G7057_10140, G7057_00785), as in step 1 of reaction sequence 1.
2) D-Glucono-1,5-lactone 6-phosphate <=> 6-Phospho-D-gluconate. Reaction R02035 (G7057_00615), as in step 2 of reaction sequence 1.
3) 6-Phospho-D-gluconate <=> D-Ribulose 5-phosphate. Reaction R01528 (gndA), as in step 3 of reaction sequence 1. Alternatively: Reaction R10221 (gndA), as in step 3 of reaction sequence 1.
4) D-Ribulose 5-phosphate <=> D-Xylulose 5-phosphate (R01529, EC 5.1.3.1). Catalysed by ribulose-phosphate 3-epimerase: G7057_09905.
5) From the product of step 3: D-Ribulose 5-phosphate <=> D-Ribose 5-phosphate. D-Ribose 5-phosphate <=> D-Ribulose 5-phosphate (R01056, EC 5.3.1.6). Catalysed by ribose 5-phosphate isomerase A: rpiA (G7057_01460).
6) D-Ribose 5-phosphate + D-Xylulose 5-phosphate <=> Sedoheptulose 7-phosphate + D-Glyceraldehyde 3-phosphate. Sedoheptulose 7-phosphate + D-Glyceraldehyde 3-phosphate <=> D-Ribose 5-phosphate + D-Xylulose 5-phosphate (R01641, EC 2.2.1.1). Catalysed by transketolase: tkt (G7057_06820).
7) Sedoheptulose 7-phosphate + D-Glyceraldehyde 3-phosphate <=> D-Erythrose 4-phosphate + D-Fructose 6-phosphate. Reaction R08575. No gene is listed for this step.
8) D-Erythrose 4-phosphate + D-Xylulose 5-phosphate <=> D-Fructose 6-phosphate + D-Glyceraldehyde 3-phosphate. D-Fructose 6-phosphate + D-Glyceraldehyde 3-phosphate <=> D-Erythrose 4-phosphate + D-Xylulose 5-phosphate (R01067, EC 2.2.1.1). Catalysed by transketolase: tkt.
9) D-Fructose 6-phosphate <=> alpha-D-Glucose 6-phosphate. alpha-D-Glucose 6-phosphate <=> D-Fructose 6-phosphate (R13199, EC 5.3.1.9). Catalysed by glucose-6-phosphate isomerase: G7057_00080.
10) alpha-D-Glucose 6-phosphate <=> beta-D-Glucose 6-phosphate (R02739, EC 5.3.1.9). Catalysed by glucose-6-phosphate isomerase: G7057_00080.

## Reaction sequence 4 (genes listed for only part of it)
1) CO2 + D-Ribulose 1,5-bisphosphate <=> 3-Phospho-D-glycerate. Reaction R00024. No gene is listed for this step.
2) 3-Phospho-D-glycerate <=> 3-Phospho-D-glyceroyl phosphate. ATP + 3-Phospho-D-glycerate <=> ADP + 3-Phospho-D-glyceroyl phosphate (R01512, EC 2.7.2.3). Catalysed by phosphoglycerate kinase: G7057_00430.
3) 3-Phospho-D-glyceroyl phosphate <=> D-Glyceraldehyde 3-phosphate. D-Glyceraldehyde 3-phosphate + Orthophosphate + NAD+ <=> 3-Phospho-D-glyceroyl phosphate + NADH + H+ (R01061, EC 1.2.1.12). Catalysed by glyceraldehyde 3-phosphate dehydrogenase (phosphorylating): gap (G7057_00435).
4) D-Glyceraldehyde 3-phosphate <=> Glycerone phosphate (R01015, EC 5.3.1.1). Catalysed by triosephosphate isomerase (TIM): G7057_00425.
5) D-Glyceraldehyde 3-phosphate + Glycerone phosphate <=> D-Fructose 1,6-bisphosphate. Reaction R01068. No gene is listed for this step.
6) D-Fructose 1,6-bisphosphate <=> D-Fructose 6-phosphate. D-Fructose 1,6-bisphosphate + H2O <=> D-Fructose 6-phosphate + Orthophosphate (R00762, EC 3.1.3.11). Catalysed by fructose-1,6-bisphosphatase III: G7057_00375.
7) D-Fructose 6-phosphate + D-Glyceraldehyde 3-phosphate <=> D-Erythrose 4-phosphate + D-Xylulose 5-phosphate. Reaction R01067 (tkt), as in step 8 of reaction sequence 3.
8) D-Erythrose 4-phosphate + Glycerone phosphate <=> Sedoheptulose 1,7-bisphosphate. Reaction R01829. No gene is listed for this step.
9) From the product of step 7: D-Erythrose 4-phosphate + D-Fructose 6-phosphate <=> Sedoheptulose 7-phosphate + D-Glyceraldehyde 3-phosphate. Reaction R08575. No gene is listed for this step.
10) From the product of step 8: Sedoheptulose 1,7-bisphosphate <=> Sedoheptulose 7-phosphate. Reaction R01845. No gene is listed for this step.
11) Sedoheptulose 7-phosphate + D-Glyceraldehyde 3-phosphate <=> D-Ribose 5-phosphate + D-Xylulose 5-phosphate. Reaction R01641 (tkt), as in step 6 of reaction sequence 3.
12) D-Ribose 5-phosphate <=> D-Ribulose 5-phosphate. Reaction R01056 (rpiA), as in step 5 of reaction sequence 3.
13) From the product of step 11: D-Xylulose 5-phosphate <=> D-Ribulose 5-phosphate. Reaction R01529 (G7057_09905), as in step 4 of reaction sequence 3.
14) D-Ribulose 5-phosphate <=> D-Ribulose 1,5-bisphosphate. Reaction R01523. No gene is listed for this step.

## Reaction sequence 5 (genes listed for only part of it)
1) D-Gluconic acid <=> 2-Dehydro-3-deoxy-D-gluconate. Reaction R01538. No gene is listed for this step.
2) 2-Dehydro-3-deoxy-D-gluconate <=> 2-Dehydro-3-deoxy-6-phospho-D-gluconate. ATP + 2-Dehydro-3-deoxy-D-gluconate <=> ADP + 2-Dehydro-3-deoxy-6-phospho-D-gluconate (R01541, EC 2.7.1.45). Catalysed by 2-dehydro-3-deoxygluconokinase: G7057_03375.
3) 2-Dehydro-3-deoxy-6-phospho-D-gluconate <=> D-Glyceraldehyde 3-phosphate + Pyruvate (R05605, EC 4.1.2.14). Catalysed by 2-dehydro-3-deoxyphosphogluconate aldolase / (4S)-4-hydroxy-2-oxoglutarate aldolase: eda (G7057_03210).
4) D-Glyceraldehyde 3-phosphate <=> 3-Phospho-D-glyceroyl phosphate. Reaction R01061 (gap), as in step 3 of reaction sequence 4.
5) 3-Phospho-D-glyceroyl phosphate <=> 3-Phospho-D-glycerate. Reaction R01512 (G7057_00430), as in step 2 of reaction sequence 4.

## Further reactions
* Acetyl-CoA <=> Malonyl-CoA. ATP + Acetyl-CoA + HCO3- <=> ADP + Orthophosphate + Malonyl-CoA (R00742, EC 6.4.1.2). Catalysed by acetyl-CoA carboxylase, biotin carboxylase subunit: G7057_11360; acetyl-CoA carboxylase carboxyl transferase subunit alpha: accA (G7057_11350); acetyl-CoA carboxylase carboxyl transferase subunit beta: G7057_11355; acetyl-CoA carboxylase biotin carboxyl carrier protein: accB (G7057_11370).
* Fumarate <=> (S)-Malate. (S)-Malate <=> Fumarate + H2O (R01082, EC 4.2.1.2). Catalysed by fumarate hydratase, class II: fumC (G7057_03830).
* Acetoacetyl-CoA <=> Acetyl-CoA. 2 Acetyl-CoA <=> CoA + Acetoacetyl-CoA (R00238, EC 2.3.1.9). Catalysed by acetyl-CoA C-acetyltransferase: G7057_01855, G7057_08230.
* Catechol <=> 2-Hydroxymuconate semialdehyde. Catechol + Oxygen <=> 2-Hydroxymuconate semialdehyde (R00816, EC 1.13.11.2). Catalysed by catechol 2,3-dioxygenase: G7057_10815.
* 2-Hydroxymuconate <=> gamma-Oxalocrotonate (R03966, EC 5.3.2.6). Catalysed by 4-oxalocrotonate tautomerase: G7057_06805.
* Acetaldehyde <=> Acetyl-CoA. Acetaldehyde + CoA + NAD+ <=> Acetyl-CoA + NADH + H+ (R00228, EC 1.2.1.10). Catalysed by acetaldehyde dehydrogenase / alcohol dehydrogenase: adhE (G7057_10110).
* 4-Methylcatechol <=> 2-Hydroxy-5-methyl-cis,cis-muconic semialdehyde. 4-Methylcatechol + Oxygen <=> 2-Hydroxy-5-methyl-cis,cis-muconic semialdehyde (R05295, EC 1.13.11.2). Catalysed by catechol 2,3-dioxygenase: G7057_10815.
* 2-Hydroxy-5-methyl-cis,cis-muconate <=> 2-Oxo-5-methyl-cis-muconate (R05389, EC 5.3.2.6). Catalysed by 4-oxalocrotonate tautomerase: G7057_06805.
* Pyruvate <=> Oxaloacetate. ATP + Pyruvate + HCO3- <=> ADP + Orthophosphate + Oxaloacetate (R00344, EC 6.4.1.1). Catalysed by pyruvate carboxylase: G7057_00950.
* 2-Oxoglutarate <=> Isocitrate. Isocitrate + NADP+ <=> 2-Oxoglutarate + CO2 + NADPH + H+ (R00267, EC 1.1.1.42). Catalysed by isocitrate dehydrogenase: icd (G7057_00450).
* Isocitrate <=> cis-Aconitate. Isocitrate <=> cis-Aconitate + H2O (R01900, EC 4.2.1.3). Catalysed by aconitate hydratase A / 2-methylisocitrate dehydratase: acnA (G7057_00460).
* cis-Aconitate <=> Citrate. Citrate <=> cis-Aconitate + H2O (R01325, EC 4.2.1.3). Catalysed by aconitate hydratase A / 2-methylisocitrate dehydratase: acnA.
* Oxaloacetate + Acetyl-CoA <=> Citrate. Citrate + CoA <=> Acetyl-CoA + H2O + Oxaloacetate (R00351, EC 2.3.3.5). Catalysed by 2-methylcitrate synthase: G7057_00455.
* Isocitrate <=> Oxalosuccinate. Isocitrate + NADP+ <=> Oxalosuccinate + NADPH + H+ (R01899, EC 1.1.1.42). Catalysed by isocitrate dehydrogenase: icd.
* Oxalosuccinate <=> 2-Oxoglutarate. Oxalosuccinate <=> 2-Oxoglutarate + CO2 (R00268, EC 1.1.1.42). Catalysed by isocitrate dehydrogenase: icd.
* 2-Oxoglutarate <=> L-Glutamate. L-Glutamate + NADP+ + H2O <=> 2-Oxoglutarate + Ammonia + NADPH + H+ (R00248, EC 1.4.1.4). Catalysed by glutamate dehydrogenase (NADP+): gdhA (G7057_09680).
* 5-Oxopentanoate <=> Glutarate. 5-Oxopentanoate + NAD+ + H2O <=> Glutarate + NADH + H+ (R02401, EC 1.2.1.20). Catalysed by succinate-semialdehyde dehydrogenase / glutarate-semialdehyde dehydrogenase: G7057_08920.
* Glycine <=> L-Serine. 5,10-Methylenetetrahydrofolate + Glycine + H2O <=> Tetrahydrofolate + L-Serine (R00945, EC 2.1.2.1). Catalysed by glycine hydroxymethyltransferase: G7057_00550.
* 2-Phospho-D-glycerate <=> Phosphoenolpyruvate. 2-Phospho-D-glycerate <=> Phosphoenolpyruvate + H2O (R00658, EC 4.2.1.11). Catalysed by enolase 1/2/3: eno (G7057_00415).
* Formate + Tetrahydrofolate <=> 10-Formyltetrahydrofolate. Tetrahydrofolate + Formate + ATP <=> ADP + Orthophosphate + 10-Formyltetrahydrofolate (R00943, EC 6.3.4.3). Catalysed by formate--tetrahydrofolate ligase: G7057_10670.
* 10-Formyltetrahydrofolate <=> 5,10-Methenyltetrahydrofolate. 5,10-Methenyltetrahydrofolate + H2O <=> 10-Formyltetrahydrofolate + H+ (R01655, EC 3.5.4.9). Catalysed by methylenetetrahydrofolate dehydrogenase (NADP+) / methenyltetrahydrofolate cyclohydrolase: G7057_11465.
* 5,10-Methenyltetrahydrofolate <=> 5,10-Methylenetetrahydrofolate. 5,10-Methylenetetrahydrofolate + NADP+ <=> 5,10-Methenyltetrahydrofolate + NADPH (R01220, EC 1.5.1.5). Catalysed by methylenetetrahydrofolate dehydrogenase (NADP+) / methenyltetrahydrofolate cyclohydrolase: G7057_11465.
* 5,10-Methylenetetrahydrofolate <=> 5-Methyltetrahydrofolate. 5-Methyltetrahydrofolate + NAD+ <=> 5,10-Methylenetetrahydrofolate + NADH + H+ (R07168, EC 1.5.1.54). Catalysed by methylenetetrahydrofolate reductase (NADH): metF (G7057_07985).
* L-Aspartate <=> 4-Phospho-L-aspartate. ATP + L-Aspartate <=> ADP + 4-Phospho-L-aspartate (R00480, EC 2.7.2.4). Catalysed by aspartate kinase: G7057_00670.
* 4-Phospho-L-aspartate <=> L-Aspartate 4-semialdehyde. L-Aspartate 4-semialdehyde + Orthophosphate + NADP+ <=> 4-Phospho-L-aspartate + NADPH + H+ (R02291, EC 1.2.1.11). Catalysed by aspartate-semialdehyde dehydrogenase: G7057_09795.
* D-Galacturonate <=> D-Tagaturonate (R01983, EC 5.3.1.12). Catalysed by glucuronate isomerase: uxaC (G7057_03205), uxaC (G7057_06675).
* D-Fructose 6-phosphate <=> D-Fructose 1,6-bisphosphate. ATP + D-Fructose 6-phosphate <=> ADP + D-Fructose 1,6-bisphosphate (R00756, EC 2.7.1.11). Catalysed by 6-phosphofructokinase 1: pfkA (G7057_10355).
* (Z)-But-2-ene-1,2,3-tricarboxylate <=> (2S,3R)-3-Hydroxybutane-1,2,3-tricarboxylate. (2S,3R)-3-Hydroxybutane-1,2,3-tricarboxylate <=> (Z)-But-2-ene-1,2,3-tricarboxylate + H2O (R04425, EC 4.2.1.99). Catalysed by aconitate hydratase A / 2-methylisocitrate dehydratase: acnA.
* Pyruvate <=> Phosphoenolpyruvate. ATP + Pyruvate <=> ADP + Phosphoenolpyruvate (R00200, EC 2.7.1.40). Catalysed by pyruvate kinase: pyk (G7057_10360).
* Pyruvate <=> Acetyl-CoA. Pyruvate + CoA + NAD+ <=> Acetyl-CoA + CO2 + NADH + H+ (R00209, EC 1.2.1.104). Catalysed by pyruvate dehydrogenase E1 component subunit alpha: pdhA (G7057_09685); pyruvate dehydrogenase E1 component subunit beta: G7057_09690; dihydrolipoyl dehydrogenase: lpdA (G7057_09700); pyruvate dehydrogenase E2 component (dihydrolipoyllysine-residue acetyltransferase): G7057_09695.
* Pyruvate <=> Acetyl-CoA. Acetyl-CoA + Formate <=> CoA + Pyruvate (R00212, EC 2.3.1.54). Catalysed by formate C-acetyltransferase: pflB (G7057_10790).
* Succinate semialdehyde <=> Succinate. Succinate semialdehyde + NAD+ + H2O <=> Succinate + NADH + H+ (R00713, EC 1.2.1.16). Catalysed by succinate-semialdehyde dehydrogenase / glutarate-semialdehyde dehydrogenase: G7057_08920.
* Succinate semialdehyde <=> Succinate. Succinate semialdehyde + NADP+ + H2O <=> Succinate + NADPH + H+ (R00714, EC 1.2.1.16, 1.2.1.79). Catalysed by succinate-semialdehyde dehydrogenase / glutarate-semialdehyde dehydrogenase: G7057_08920.
* 2-Oxoglutarate <=> Succinyl-CoA. 2-Oxoglutarate + CoA + NAD+ <=> Succinyl-CoA + CO2 + NADH + H+ (R08549, EC 1.2.1.105). Catalysed by dihydrolipoyl dehydrogenase: lpdA.
* 3-Phospho-D-glycerate <=> 3-Phosphonooxypyruvate. 3-Phospho-D-glycerate + NAD+ <=> 3-Phosphonooxypyruvate + NADH + H+ (R01513, EC 1.1.1.95). Catalysed by D-3-phosphoglycerate dehydrogenase / 2-oxoglutarate reductase: G7057_00405.
* Glycerone phosphate <=> Methylglyoxal. Glycerone phosphate <=> Methylglyoxal + Orthophosphate (R01016, EC 4.2.3.3). Catalysed by methylglyoxal synthase: mgsA (G7057_04535).
* D-Ribose 5-phosphate <=> 5-Phospho-alpha-D-ribose 1-diphosphate. ATP + D-Ribose 5-phosphate <=> AMP + 5-Phospho-alpha-D-ribose 1-diphosphate (R01049, EC 2.7.6.1). Catalysed by ribose-phosphate pyrophosphokinase: G7057_03075.
* L-Serine <=> O-Acetyl-L-serine. L-Serine + Acetyl-CoA <=> O-Acetyl-L-serine + CoA (R00586, EC 2.3.1.30). Catalysed by serine O-acetyltransferase: cysE (G7057_02245).
* Hydrogen sulfide + O-Acetyl-L-serine <=> Acetate + L-Cysteine. O-Acetyl-L-serine + Hydrogen sulfide <=> L-Cysteine + Acetate (R00897, EC 2.5.1.47). Catalysed by cysteine synthase: cysK (G7057_02465), G7057_03010.
* L-Serine <=> 5,10-Methylenetetrahydromethanopterin. L-Serine + 5,6,7,8-Tetrahydromethanopterin <=> 5,10-Methylenetetrahydromethanopterin + Glycine + H2O (R09099, EC 2.1.2.1). Catalysed by glycine hydroxymethyltransferase: G7057_00550.
* 2-Phospho-D-glycerate <=> 3-Phospho-D-glycerate (R01518, EC 5.4.2.12). Catalysed by 2,3-bisphosphoglycerate-independent phosphoglycerate mutase: G7057_00420.
* alpha-D-Glucose 6-phosphate <=> beta-D-Fructose 6-phosphate (R02740, EC 5.3.1.9). Catalysed by glucose-6-phosphate isomerase: G7057_00080.
* 2,3-Dihydroxytoluene <=> 2-Hydroxy-6-keto-2,4-heptadienoate. 2,3-Dihydroxytoluene + Oxygen <=> 2-Hydroxy-6-keto-2,4-heptadienoate (R04089, EC 1.13.11.2). Catalysed by catechol 2,3-dioxygenase: G7057_10815.
* D-Gluconic acid <=> 6-Phospho-D-gluconate. ATP + D-Gluconic acid <=> ADP + 6-Phospho-D-gluconate (R01737, EC 2.7.1.12). Catalysed by gluconokinase: G7057_01910.
* L-Aspartate 4-semialdehyde <=> (2S,4S)-4-Hydroxy-2,3,4,5-tetrahydrodipicolinate. L-Aspartate 4-semialdehyde + Pyruvate <=> (2S,4S)-4-Hydroxy-2,3,4,5-tetrahydrodipicolinate + H2O (R10147, EC 4.3.3.7). Catalysed by 4-hydroxy-tetrahydrodipicolinate synthase: G7057_03365.
* D-Tagaturonate <=> D-Fructuronate (R11624, EC 5.1.2.7). Catalysed by tagaturonate epimerase: G7057_06670.
* Ammonia <=> L-Glutamine. ATP + L-Glutamate + Ammonia <=> ADP + Orthophosphate + L-Glutamine (R00253, EC 6.3.1.2). Catalysed by glutamine synthetase: glnA (G7057_05085).
* Acrylic acid <=> Acrylamide. Acrylic acid + Ammonia <=> Acrylamide + H2O (R05551, EC 3.5.1.4). Catalysed by amidase: G7057_01950.
* 3'-Phosphoadenylyl sulfate <=> Adenylyl sulfate. 3'-Phosphoadenylyl sulfate + H2O <=> Adenylyl sulfate + Orthophosphate (R00508, EC 3.1.3.7). Catalysed by bifunctional oligoribonuclease and PAP phosphatase NrnA: G7057_10135.
* O-Succinyl-L-homoserine + Hydrogen sulfide <=> L-Homocysteine + Succinate (R01288, EC 2.5.1.48). Catalysed by cystathionine gamma-synthase: G7057_05155.
* D-Glucose 1-phosphate <=> UDP-glucose. UTP + D-Glucose 1-phosphate <=> Diphosphate + UDP-glucose (R00289, EC 2.7.7.9). Catalysed by UTP--glucose-1-phosphate uridylyltransferase: galU (G7057_07150), G7057_08345.
* Ethanol <=> Acetaldehyde. Ethanol + NAD+ <=> Acetaldehyde + NADH + H+ (R00754, EC 1.1.1.1). Catalysed by acetaldehyde dehydrogenase / alcohol dehydrogenase: adhE; alcohol dehydrogenase, propanol-preferring: G7057_00280.
* alpha-D-Glucose <=> beta-D-Glucose (R01602, EC 5.1.3.3). Catalysed by aldose 1-epimerase: G7057_06810.
* beta-D-Glucose <=> beta-D-Glucose 6-phosphate. ATP + beta-D-Glucose <=> ADP + beta-D-Glucose 6-phosphate (R01600, EC 2.7.1.2). Catalysed by glucokinase: G7057_10195.
* alpha-D-Glucose <=> alpha-D-Glucose 6-phosphate. ATP + alpha-D-Glucose <=> ADP + alpha-D-Glucose 6-phosphate (R01786, EC 2.7.1.2). Catalysed by glucokinase: G7057_10195.
* D-Glucose 1-phosphate <=> alpha-D-Glucose 6-phosphate (R00959, EC 5.4.2.2). Catalysed by phosphoglucomutase: G7057_07170.
* Butanal <=> Butanoyl-CoA. Butanal + CoA + NAD+ <=> Butanoyl-CoA + NADH + H+ (R01172, EC 1.2.1.10). Catalysed by acetaldehyde dehydrogenase / alcohol dehydrogenase: adhE.
* Butanoyl-CoA <=> Crotonoyl-CoA. Butanoyl-CoA + NAD+ <=> Crotonoyl-CoA + NADH + H+ (R01171, EC 1.3.1.44). Catalysed by enoyl-[acyl-carrier protein] reductase / trans-2-enoyl-CoA reductase (NAD+): G7057_03910.
* 2-Deoxy-5-keto-D-gluconic acid 6-phosphate <=> Glycerone phosphate. 2-Deoxy-5-keto-D-gluconic acid 6-phosphate <=> 3-Oxopropanoate + Glycerone phosphate (R05378, EC 4.1.2.29). Catalysed by 6-phospho-5-dehydro-2-deoxy-D-gluconate aldolase: fba (G7057_04345).
* Benzoyl phosphate <=> Benzoate. Benzoyl phosphate + H2O <=> Benzoate + Orthophosphate (R01421, EC 3.6.1.7). Catalysed by acylphosphatase: G7057_10230.
* D-Glucuronate <=> D-Fructuronate (R01482, EC 5.3.1.12). Catalysed by glucuronate isomerase: uxaC.
* L-Homoserine <=> O-Phospho-L-homoserine. ATP + L-Homoserine <=> ADP + O-Phospho-L-homoserine (R01771, EC 2.7.1.39). Catalysed by homoserine kinase: G7057_09085.
* O-Phospho-L-homoserine <=> L-Threonine. O-Phospho-L-homoserine + H2O <=> L-Threonine + Orthophosphate (R01466, EC 4.2.3.1). Catalysed by threonine synthase: G7057_01750.
* L-Homoserine <=> L-Aspartate 4-semialdehyde. L-Homoserine + NAD+ <=> L-Aspartate 4-semialdehyde + NADH + H+ (R01773, EC 1.1.1.3). Catalysed by homoserine dehydrogenase: G7057_09080.
* L-Homoserine <=> L-Aspartate 4-semialdehyde. L-Homoserine + NADP+ <=> L-Aspartate 4-semialdehyde + NADPH + H+ (R01775, EC 1.1.1.3). Catalysed by homoserine dehydrogenase: G7057_09080.
* L-Homoserine <=> O-Succinyl-L-homoserine. Succinyl-CoA + L-Homoserine <=> CoA + O-Succinyl-L-homoserine (R01777, EC 2.3.1.46). Catalysed by homoserine O-succinyltransferase/O-acetyltransferase: G7057_01845.
* Pectin <=> Pectate. Pectin + n H2O <=> n Methanol + Pectate (R02362, EC 3.1.1.11). Catalysed by pectinesterase: G7057_06660.
* (S)-Lactate <=> Pyruvate. (S)-Lactate + NAD+ <=> Pyruvate + NADH + H+ (R00703, EC 1.1.1.27). Catalysed by L-lactate dehydrogenase: G7057_03070.
* N-Succinyl-LL-2,6-diaminoheptanedioate <=> LL-2,6-Diaminoheptanedioate. N-Succinyl-LL-2,6-diaminoheptanedioate + H2O <=> Succinate + LL-2,6-Diaminoheptanedioate (R02734, EC 3.5.1.18). Catalysed by succinyl-diaminopimelate desuccinylase: G7057_05045.
* meso-2,6-Diaminoheptanedioate <=> L-Lysine. meso-2,6-Diaminoheptanedioate <=> L-Lysine + CO2 (R00451, EC 4.1.1.20). Catalysed by diaminopimelate decarboxylase: lysA (G7057_03370).
* D-Fructose <=> D-Fructose 1-phosphate. Protein N(pi)-phospho-L-histidine + D-Fructose <=> Protein histidine + D-Fructose 1-phosphate (R03232, EC 2.7.1.202). Catalysed by fructose PTS system EIIBC or EIIC component: G7057_06985.
* O-Phospho-L-serine <=> 3-Phosphonooxypyruvate. O-Phospho-L-serine + 2-Oxoglutarate <=> 3-Phosphonooxypyruvate + L-Glutamate (R04173, EC 2.6.1.52). Catalysed by phosphoserine aminotransferase: serC (G7057_00410).
* 2,3,4,5-Tetrahydrodipicolinate <=> (2S,4S)-4-Hydroxy-2,3,4,5-tetrahydrodipicolinate. 2,3,4,5-Tetrahydrodipicolinate + NAD+ + H2O <=> (2S,4S)-4-Hydroxy-2,3,4,5-tetrahydrodipicolinate + NADH + H+ (R04198, EC 1.17.1.8). Catalysed by 4-hydroxy-tetrahydrodipicolinate reductase: G7057_03360.
* 2,3,4,5-Tetrahydrodipicolinate <=> (2S,4S)-4-Hydroxy-2,3,4,5-tetrahydrodipicolinate. 2,3,4,5-Tetrahydrodipicolinate + NADP+ + H2O <=> (2S,4S)-4-Hydroxy-2,3,4,5-tetrahydrodipicolinate + NADPH + H+ (R04199, EC 1.17.1.8). Catalysed by 4-hydroxy-tetrahydrodipicolinate reductase: G7057_03360.
* N-Succinyl-LL-2,6-diaminoheptanedioate <=> N-Succinyl-2-L-amino-6-oxoheptanedioate. N-Succinyl-LL-2,6-diaminoheptanedioate + 2-Oxoglutarate <=> N-Succinyl-2-L-amino-6-oxoheptanedioate + L-Glutamate (R04475, EC 2.6.1.17). Catalysed by acetylornithine/N-succinyldiaminopimelate aminotransferase: G7057_02090.
* 3-Sulfocatechol <=> 2-Hydroxymuconate. 3-Sulfocatechol + Oxygen + H2O <=> 2-Hydroxymuconate + Sulfite (R07795, EC 1.13.11.2). Catalysed by catechol 2,3-dioxygenase: G7057_10815.
* Chloroacetic acid <=> Glycolate. Chloroacetic acid + H2O <=> Glycolate + Hydrochloric acid (R05287, EC 3.8.1.2). Catalysed by 2-haloacid dehalogenase: G7057_06715.
* trans-3-Chloro-2-propene-1-ol <=> trans-3-Chloroallyl aldehyde. trans-3-Chloro-2-propene-1-ol + NAD+ <=> trans-3-Chloroallyl aldehyde + NADH + H+ (R05233, EC 1.1.1.1). Catalysed by acetaldehyde dehydrogenase / alcohol dehydrogenase: adhE; alcohol dehydrogenase, propanol-preferring: G7057_00280.
* cis-3-Chloro-2-propene-1-ol <=> cis-3-Chloroallyl aldehyde. cis-3-Chloro-2-propene-1-ol + NAD+ <=> cis-3-Chloroallyl aldehyde + NADH + H+ (R05234, EC 1.1.1.1). Catalysed by acetaldehyde dehydrogenase / alcohol dehydrogenase: adhE; alcohol dehydrogenase, propanol-preferring: G7057_00280.
* 3-Vinylcatechol <=> 2-Hydroxy-6-oxoocta-2,4,7-trienoate. 3-Vinylcatechol + Oxygen <=> 2-Hydroxy-6-oxoocta-2,4,7-trienoate (R05404, EC 1.13.11.2). Catalysed by catechol 2,3-dioxygenase: G7057_10815.
* 4-Chlorocatechol <=> 5-Chloro-2-hydroxymuconic semialdehyde. 4-Chlorocatechol + Oxygen <=> 5-Chloro-2-hydroxymuconic semialdehyde (R05406, EC 1.13.11.2). Catalysed by catechol 2,3-dioxygenase: G7057_10815.
* D-Mannonate <=> 2-Dehydro-3-deoxy-D-gluconate. D-Mannonate <=> 2-Dehydro-3-deoxy-D-gluconate + H2O (R05606, EC 4.2.1.8). Catalysed by mannonate dehydratase: uxuA (G7057_03200).
* 1-Hydroxymethylnaphthalene <=> 1-Naphthaldehyde. 1-Hydroxymethylnaphthalene + NAD+ <=> 1-Naphthaldehyde + NADH + H+ (R06917, EC 1.1.1.1). Catalysed by acetaldehyde dehydrogenase / alcohol dehydrogenase: adhE; alcohol dehydrogenase, propanol-preferring: G7057_00280.
* (2-Naphthyl)methanol <=> 2-Naphthaldehyde. (2-Naphthyl)methanol + NAD+ <=> 2-Naphthaldehyde + NADH + H+ (R06927, EC 1.1.1.1). Catalysed by acetaldehyde dehydrogenase / alcohol dehydrogenase: adhE; alcohol dehydrogenase, propanol-preferring: G7057_00280.
* 2-Phenylacetamide <=> Phenylacetic acid. 2-Phenylacetamide + H2O <=> Phenylacetic acid + Ammonia (R02540, EC 3.5.1.4). Catalysed by amidase: G7057_01950.
* Benzamide <=> Benzoate. Benzamide + H2O <=> Benzoate + Ammonia (R05590, EC 3.5.1.4). Catalysed by amidase: G7057_01950.

## Other genes on the map
* kduI (G7057_03430): 5-dehydro-4-deoxy-D-glucuronate isomerase [K01815; EC 5.3.1.17]
* G7057_08145: cupin domain-containing protein [K26933; EC 4.2.99.25]

The pathway described above: Microbial metabolism in diverse environments - Jeotgalibaca arthritidis
KEGG pathway jar01120
Class: Pathway map

## Modules complete in this genome
* Pentose phosphate pathway, oxidative phase, glucose-6P => ribulose-5P (M00006)
* Phosphate acetyltransferase-acetate kinase pathway, acetyl-CoA => acetate (M00579)
